Cardiolipin Biosynthesis CL(10:0/i-15:0/i-15:0/i-21:0) (SMP0181561, PW183253)

Organism: Homo sapiens
Category: Metabolic

Summary
Cardiolipin (CL) is an important component of the inner mitochondrial membrane where it constitutes about 20% of the total lipid composition. It is essential for the optimal function of numerous enzymes that are involved in mitochondrial energy metabolism (Wikipedia). Cardiolipin biosynthesis occurs mainly in the mitochondria, but there also exists an alternative synthesis route for CDP-diacylglycerol that takes place in the endoplasmic reticulum. This second route may supplement this pathway. All membrane-localized enzymes are coloured dark green in the image. First, dihydroxyacetone phosphate (or glycerone phosphate) from glycolysis is used by the cytosolic enzyme glycerol-3-phosphate dehydrogenase [NAD(+)] to synthesize sn-glycerol 3-phosphate. Second, the mitochondrial outer membrane enzyme glycerol-3-phosphate acyltransferase esterifies an acyl-group to the sn-1 position of sn-glycerol 3-phosphate to form 1-acyl-sn-glycerol 3-phosphate (lysophosphatidic acid or LPA). Third, the enzyme 1-acyl-sn-glycerol-3-phosphate acyltransferase converts LPA into phosphatidic acid (PA or 1,2-diacyl-sn-glycerol 3-phosphate) by esterifying an acyl-group to the sn-2 position of the glycerol backbone. PA is then transferred to the inner mitochondrial membrane to continue cardiolipin synthesis. Fourth, magnesium-dependent phosphatidate cytidylyltransferase catalyzes the conversion of PA into CDP-diacylglycerol. Fifth, CDP-diacylglycerol--glycerol-3-phosphate 3-phosphatidyltransferase synthesizes phosphatidylglycerophosphate (PGP). Sixth, phosphatidylglycerophosphatase and protein-tyrosine phosphatase dephosphorylates PGP to form phosphatidylglycerol (PG). Last, cardiolipin synthase catalyzes the synthesis of cardiolipin by transferring a phosphatidyl group from a second CDP-diacylglycerol to PG. It requires a divalent metal cation cofactor.

Reactions among these elements
1. Dihydroxyacetone phosphate + NADH => Glycerol 3-phosphate + NAD; enzyme: Glycerol-3-phosphate dehydrogenase [NAD(+)], cytoplasmic (GPD1)
2. Decanoyl-CoA + Glycerol 3-phosphate => Coenzyme A + LysoPA(10:0/0:0); enzyme: Glycerol-3-phosphate acyltransferase (GPAM), glycerol-3-phosphate acyltransferase
3. LysoPA(10:0/0:0) + Isopentadecanoyl-CoA => Coenzyme A + PA(10:0/i-15:0); enzyme: 1-Acyl-sn-glycerol-3-phosphate acyltransferase epsilon

Proteins
Glycerol-3-phosphate dehydrogenase [NAD(+)], cytoplasmic (GPD1, P21695); 1-Acyl-sn-glycerol-3-phosphate acyltransferase epsilon (AGPAT5, Q9NUQ2); Phosphatidate cytidylyltransferase 2 (CDS2, O95674); CDP-diacylglycerol--glycerol-3-phosphate 3-phosphatidyltransferase, mitochondrial (PGS1, Q32NB8); Phosphatidylglycerophosphatase and protein-tyrosine phosphatase 1 (PTPMT1, Q8WUK0); Cardiolipin synthase (CRLS1, Q9UJA2); Glycerol-3-phosphate acyltransferase

Genes in the diagram
GPAM

Metabolites
CDP-DG(i-15:0/i-21:0); Coenzyme A; Cytidine monophosphate; Cytidine triphosphate; Decanoyl-CoA; Dihydroxyacetone phosphate; Glycerol 3-phosphate; Hydrogen Ion; Isopentadecanoyl-CoA; LysoPA(10:0/0:0); NAD; NADH; PA(10:0/i-15:0); PG(16:0/16:0); Phosphate; Pyrophosphate; Water

References
PMID 16678169, PMID 21173190, PMID 22409430, PMID 18238778, PMID 16460752, PMID 24549054, PMID 7772607, PMID 14702039, PMID 17974005